One subsystem of SRR9220065.asm1 (Gibbons-Lab/2021_microbiome_course_data), a genome-scale metabolic model of an organism or community that the file does not name: 57 reactions and 25 genes.
The model file names no subsystems; reactions are grouped by the subsystem or pathway that their identifiers have in BiGG, VMH, KEGG or MetaCyc, so a group may be only a fragment of its pathway.

reaction | equation | compartment | EC | gene rule | PMID
Acyl-CoA dehydrogenase (octadecanoyl-CoA) | Flavin adenine dinucleotide oxidized + Stearoyl-CoA (n-C18:0CoA) <=> Flavin adenine dinucleotide reduced + Trans-Octadec-2-enoyl-CoA | cytosol | - | k141_330_76 or k141_338_149 | -
3-cis-2-trans-enoyl-CoA isomerase | Octadecenoyl-CoA (n-C18:1CoA) <=> Trans-Octadec-2-enoyl-CoA | cytosol | 5.3.3.8 | k141_160_152 or k141_160_153 or k141_338_152 or k141_65_69 or k141_797_79 | -
3-hydroxyacyl-CoA dehydratase (3-hydroxyoctadecanoyl-CoA) | (S)-3-Hydroxyoctadecanoyl-CoA <=> H2O + Trans-Octadec-2-enoyl-CoA | cytosol | 4.2.1.134, 4.2.1.17 | k141_160_152 or k141_160_153 or k141_338_152 or k141_65_69 or k141_733_648 or k141_797_79 | -
3-cis-2-trans-enoyl-CoA isomerase | Tetradecenoyl-CoA (n-C14:1CoA) <=> Trans-Tetradec-2-enoyl-CoA | cytosol | 5.3.3.8 | k141_160_152 or k141_160_153 or k141_338_152 or k141_65_69 or k141_797_79 | -
Acyl-CoA dehydrogenase (tetradecanoyl-CoA) | Flavin adenine dinucleotide oxidized + Tetradecanoyl-CoA (n-C14:0CoA) <=> Flavin adenine dinucleotide reduced + Trans-Tetradec-2-enoyl-CoA | cytosol | 1.3.3.6, 1.3.8.7, 1.3.8.8, 1.3.8.9, 1.3.99.-, 1.3.99.3 | k141_330_76 or k141_338_149 | -
3-hydroxyacyl-CoA dehydratase (3-hydroxytetradecanoyl-CoA) | (S)-3-Hydroxytetradecanoyl-CoA <=> H2O + Trans-Tetradec-2-enoyl-CoA | cytosol | 4.2.1.17, 4.2.1.74 | k141_160_152 or k141_160_153 or k141_160_154 or k141_338_152 or k141_65_69 or k141_733_648 or k141_797_79 | -
3-cis-2-trans-enoyl-CoA isomerase | Hexadecenoyl-CoA (n-C16:1CoA) <=> Trans-Hexadec-2-enoyl-CoA | cytosol | 5.3.3.8 | k141_160_152 or k141_160_153 or k141_338_152 or k141_65_69 or k141_797_79 | -
Acyl-CoA dehydrogenase (hexadecanoyl-CoA) | Flavin adenine dinucleotide oxidized + Palmitoyl-CoA (n-C16:0CoA) <=> Flavin adenine dinucleotide reduced + Trans-Hexadec-2-enoyl-CoA | cytosol | 1.3.3.6, 1.3.8.7, 1.3.8.8, 1.3.8.9, 1.3.99.-, 1.3.99.3 | k141_330_76 or k141_338_149 | -
3-hydroxyacyl-CoA dehydratase (3-hydroxyhexadecanoyl-CoA) | (S)-3-Hydroxyhexadecanoyl-CoA <=> H2O + Trans-Hexadec-2-enoyl-CoA | cytosol | 4.2.1.17, 4.2.1.74 | k141_160_152 or k141_160_153 or k141_338_152 or k141_65_69 or k141_733_648 or k141_797_79 | -
3-ketoacyl-CoA thiolase | 3-Oxododecanoyl-CoA + Coenzyme A => Acetyl-CoA + Decanoyl-CoA (n-C10:0CoA) | cytosol | - | k141_65_68 or k141_733_539 or k141_733_649 | -
Acetyl-CoA C-acetyltransferase | 2 Acetyl-CoA <=> Acetoacetyl-CoA + Coenzyme A | cytosol | 2.3.1.9 | k141_160_156 or k141_493_37 or k141_65_68 or k141_733_539 or k141_733_649 | -
3-hydroxyacyl-CoA dehydrogenase (acetoacetyl-CoA) | Acetoacetyl-CoA + H+ + Nicotinamide adenine dinucleotide - reduced <=> (S)-3-Hydroxybutanoyl-CoA + Nicotinamide adenine dinucleotide | cytosol | 1.1.1.35 | k141_160_154 or k141_65_69 or k141_733_648 or k141_797_307 | -
3-hydroxyacyl-CoA dehydratase (3-hydroxybutanoyl-CoA) | (S)-3-Hydroxybutanoyl-CoA <=> Crotonoyl-CoA + H2O | cytosol | 4.2.1.150, 4.2.1.17, 4.2.1.55 | k141_160_152 or k141_160_153 or k141_338_152 or k141_65_69 or k141_733_648 or k141_797_79 | -
Acyl-CoA dehydrogenase (butanoyl-CoA) | Crotonoyl-CoA + Flavin adenine dinucleotide reduced => Butanoyl-CoA + Flavin adenine dinucleotide oxidized | cytosol | - | k141_598_13 or k141_598_9 | -
Acetyl-CoA C-acyltransferase (butanoyl-CoA) (r) | Acetyl-CoA + Butanoyl-CoA <=> 3-Oxohexanoyl-CoA + Coenzyme A | cytosol | 2.3.1.16, 2.3.1.9 | k141_493_37 or k141_65_68 or k141_733_539 or k141_733_649 | -
3-ketoacyl-CoA thiolase | 3-Oxohexanoyl-CoA + Coenzyme A => Acetyl-CoA + Butanoyl-CoA | cytosol | - | k141_65_68 or k141_733_539 or k141_733_649 | -
Acetyl-CoA C-acyltransferase (hexanoyl-CoA) (r) | Acetyl-CoA + Hexanoyl-CoA (n-C6:0CoA) <=> 3-Oxooctanoyl-CoA + Coenzyme A | cytosol | 2.3.1.9 | k141_493_37 or k141_65_68 or k141_733_539 or k141_733_649 | -
3-ketoacyl-CoA thiolase | 3-Oxooctanoyl-CoA + Coenzyme A => Acetyl-CoA + Hexanoyl-CoA (n-C6:0CoA) | cytosol | - | k141_65_68 or k141_733_539 or k141_733_649 | -
Acetyl-CoA C-acyltransferase (octanoyl-CoA) (r) | Acetyl-CoA + Octanoyl-CoA (n-C8:0CoA) <=> 3-Oxodecanoyl-CoA + Coenzyme A | cytosol | 2.3.1.16, 2.3.1.9 | k141_493_37 or k141_65_68 or k141_733_539 or k141_733_649 | -
3-ketoacyl-CoA thiolase | 3-Oxodecanoyl-CoA + Coenzyme A => Acetyl-CoA + Octanoyl-CoA (n-C8:0CoA) | cytosol | - | k141_65_68 or k141_733_539 or k141_733_649 | -
Acetyl-CoA C-acyltransferase (decanoyl-CoA) (r) | Acetyl-CoA + Decanoyl-CoA (n-C10:0CoA) <=> 3-Oxododecanoyl-CoA + Coenzyme A | cytosol | 2.3.1.9 | k141_493_37 or k141_65_68 or k141_733_539 or k141_733_649 | -
3-hydroxyacyl-CoA dehydrogenase (3-oxododecanoyl-CoA) | 3-Oxododecanoyl-CoA + H+ + Nicotinamide adenine dinucleotide - reduced <=> (S)-3-Hydroxydodecanoyl-CoA + Nicotinamide adenine dinucleotide | cytosol | 1.1.1.211, 1.1.1.35 | k141_160_154 or k141_65_69 or k141_733_648 | -
3-hydroxyacyl-CoA dehydratase (3-hydroxydodecanoyl-CoA) | (S)-3-Hydroxydodecanoyl-CoA <=> Trans-Dodec-2-enoyl-CoA + H2O | cytosol | 4.2.1.17, 4.2.1.74 | k141_160_152 or k141_160_153 or k141_160_154 or k141_338_152 or k141_65_69 or k141_733_648 or k141_797_79 | -
Acyl-CoA dehydrogenase (dodecanoyl-CoA) | Dodecanoyl-CoA (n-C12:0CoA) + Flavin adenine dinucleotide oxidized <=> Trans-Dodec-2-enoyl-CoA + Flavin adenine dinucleotide reduced | cytosol | 1.3.3.6, 1.3.8.7, 1.3.8.8, 1.3.99.-, 1.3.99.3 | k141_330_76 or k141_338_149 | -
3-hydroxyacyl-CoA dehydrogenase (3-oxododecanoyl-CoA) | (S)-3-Hydroxydodecanoyl-CoA + Nicotinamide adenine dinucleotide => 3-Oxododecanoyl-CoA + H+ + Nicotinamide adenine dinucleotide - reduced | cytosol | 1.1.1.211, 1.1.1.35 | k141_493_105 or k141_65_69 or k141_733_648 | -
Acetyl-CoA C-acyltransferase (dodecanoyl-CoA) (r) | Acetyl-CoA + Dodecanoyl-CoA (n-C12:0CoA) <=> 3-Oxotetradecanoyl-CoA + Coenzyme A | cytosol | 2.3.1.16, 2.3.1.9 | k141_493_37 or k141_65_68 or k141_733_539 or k141_733_649 | -
3-ketoacyl-CoA thiolase | 3-Oxotetradecanoyl-CoA + Coenzyme A => Acetyl-CoA + Dodecanoyl-CoA (n-C12:0CoA) | cytosol | - | k141_65_68 or k141_733_539 or k141_733_649 | -
Acetyl-CoA C-acyltransferase (tetradecanoyl-CoA) (r) | Acetyl-CoA + Tetradecanoyl-CoA (n-C14:0CoA) <=> 3-Oxohexadecanoyl-CoA + Coenzyme A | cytosol | 2.3.1.155, 2.3.1.16, 2.3.1.9 | k141_493_37 or k141_65_68 or k141_733_539 or k141_733_649 | -
3-ketoacyl-CoA thiolase | 3-Oxohexadecanoyl-CoA + Coenzyme A => Acetyl-CoA + Tetradecanoyl-CoA (n-C14:0CoA) | cytosol | - | k141_65_68 or k141_733_539 or k141_733_649 | -
Acetyl-CoA acyltransferase (hexadecanoyl-CoA), (r) | 3-Oxooctadecanoyl-CoA + Coenzyme A <=> Acetyl-CoA + Palmitoyl-CoA (n-C16:0CoA) | cytosol | - | k141_493_37 or k141_65_68 or k141_733_539 or k141_733_649 | -
Acetyl-CoA carboxylase | Acetyl-CoA + ATP + Bicarbonate => ADP + H+ + Malonyl CoA + Phosphate | cytosol | 6.4.1.2 | k141_252_25 or k141_252_26 or k141_338_9 or k141_733_624 or (k141_252_25 and k141_252_26) or (k141_252_25 and k141_338_9) or (k141_252_25 and k141_733_624) or (k141_252_25 and k141_252_26 and k141_338_9 and k141_733_624) | -
Malonyl-CoA-ACP transacylase | Acyl carrier protein + Malonyl CoA <=> Coenzyme A + Malonyl-[acyl-carrier protein] | cytosol | 2.3.1.-, 2.3.1.0, 2.3.1.39, 2.3.1.85, 2.3.1.86 | k141_692_104 or (k141_692_102 and k141_692_104) | -
Acetyl-CoA:oxalate CoA-transferase | Acetyl-CoA + Oxalate <=> Acetate + Oxalyl-CoA | cytosol | - | k141_733_665 | -
Acetyl-CoA C-acyltransferase (3-oxovaleryl-CoA) | Acetyl-CoA + Propanoyl-CoA <=> 3-Ocopentanoyl-CoA + Coenzyme A | cytosol | - | k141_493_37 or k141_65_68 or k141_733_539 | -
3-hydroxyacyl-CoA dehydrogenase (3-hydroxyacyl-CoA dehydrogenase (3-oxovaleryl-CoA)) | 3-Ocopentanoyl-CoA + H+ + Nicotinamide adenine dinucleotide - reduced <=> 3-Hydroxypentoyl-CoA + Nicotinamide adenine dinucleotide | cytosol | - | k141_160_154 or k141_493_105 or k141_65_69 | -
3-hydroxyacyl-CoA dehydratase (3-hydroxypentanoyl-CoA) | 3-Hydroxypentoyl-CoA <=> H2O + Pent-2-enoyl-CoA | cytosol | - | k141_160_152 or k141_160_153 or k141_338_152 or k141_65_69 or k141_797_79 | -
3-hydroxyacyl-CoA dehydrogenase (3-oxohexadecanoyl-CoA) | 3-Oxohexadecanoyl-CoA + H+ + Nicotinamide adenine dinucleotide - reduced <=> (S)-3-Hydroxyhexadecanoyl-CoA + Nicotinamide adenine dinucleotide | cytosol | 1.1.1.211, 1.1.1.35 | k141_160_154 or k141_65_69 or k141_733_648 | -
3-hydroxyacyl-CoA dehydrogenase (3-oxohexadecanoyl-CoA) | (S)-3-Hydroxyhexadecanoyl-CoA + Nicotinamide adenine dinucleotide => 3-Oxohexadecanoyl-CoA + H+ + Nicotinamide adenine dinucleotide - reduced | cytosol | 1.1.1.211, 1.1.1.35 | k141_493_105 or k141_65_69 or k141_733_648 | -
3-hydroxyacyl-CoA dehydrogenase (3-oxotetradecanoyl-CoA) | 3-Oxotetradecanoyl-CoA + H+ + Nicotinamide adenine dinucleotide - reduced <=> (S)-3-Hydroxytetradecanoyl-CoA + Nicotinamide adenine dinucleotide | cytosol | 1.1.1.211, 1.1.1.35 | k141_160_154 or k141_65_69 or k141_733_648 | -
3-hydroxyacyl-CoA dehydrogenase (3-oxotetradecanoyl-CoA) | (S)-3-Hydroxytetradecanoyl-CoA + Nicotinamide adenine dinucleotide => 3-Oxotetradecanoyl-CoA + H+ + Nicotinamide adenine dinucleotide - reduced | cytosol | 1.1.1.211, 1.1.1.35 | k141_493_105 or k141_65_69 or k141_733_648 | -
Acyl-CoA dehydrogenase (octanoyl-CoA) | Flavin adenine dinucleotide oxidized + Octanoyl-CoA (n-C8:0CoA) <=> Flavin adenine dinucleotide reduced + Trans-Oct-2-enoyl-CoA | cytosol | 1.3.3.6, 1.3.8.7, 1.3.8.8, 1.3.99.-, 1.3.99.3 | k141_330_76 or k141_338_149 | -
3-hydroxyacyl-CoA dehydratase (3-hydroxyoctanoyl-CoA) | (S)-3-Hydroxyoctanoyl-CoA <=> H2O + Trans-Oct-2-enoyl-CoA | cytosol | 4.2.1.17, 4.2.1.74 | k141_160_152 or k141_160_153 or k141_160_154 or k141_338_152 or k141_65_69 or k141_733_648 or k141_797_79 | -
3-hydroxyacyl-CoA dehydrogenase (3-oxodecanoyl-CoA) | 3-Oxodecanoyl-CoA + H+ + Nicotinamide adenine dinucleotide - reduced <=> (S)-3-Hydroxydecanoyl-CoA + Nicotinamide adenine dinucleotide | cytosol | 1.1.1.211, 1.1.1.35 | k141_160_154 or k141_65_69 or k141_733_648 | -
3-hydroxyacyl-CoA dehydratase (3-hydroxydecanoyl-CoA) | (S)-3-Hydroxydecanoyl-CoA <=> Trans-Dec-2-enoyl-CoA + H2O | cytosol | 4.2.1.17, 4.2.1.74 | k141_160_152 or k141_160_153 or k141_160_154 or k141_338_152 or k141_65_69 or k141_733_648 or k141_797_79 | -
Acyl-CoA dehydrogenase (decanoyl-CoA) | Decanoyl-CoA (n-C10:0CoA) + Flavin adenine dinucleotide oxidized <=> Trans-Dec-2-enoyl-CoA + Flavin adenine dinucleotide reduced | cytosol | 1.3.99.3 | k141_330_76 or k141_338_149 | -
3-hydroxyacyl-CoA dehydrogenase (3-oxodecanoyl-CoA) | (S)-3-Hydroxydecanoyl-CoA + Nicotinamide adenine dinucleotide => 3-Oxodecanoyl-CoA + H+ + Nicotinamide adenine dinucleotide - reduced | cytosol | 1.1.1.211, 1.1.1.35 | k141_493_105 or k141_65_69 or k141_733_648 | -
Acyl-CoA dehydrogenase (hexanoyl-CoA) | Flavin adenine dinucleotide oxidized + Hexanoyl-CoA (n-C6:0CoA) <=> Flavin adenine dinucleotide reduced + Trans-Hex-2-enoyl-CoA | cytosol | 1.3.99.3 | k141_330_76 or k141_338_149 | -
3-hydroxyacyl-CoA dehydratase (3-hydroxyhexanoyl-CoA) | (S)-3-Hydroxyhexanoyl-CoA <=> H2O + Trans-Hex-2-enoyl-CoA | cytosol | 4.2.1.17, 4.2.1.74 | k141_160_152 or k141_160_153 or k141_160_154 or k141_338_152 or k141_65_69 or k141_733_648 or k141_797_79 | -
3-hydroxyacyl-CoA dehydrogenase (3-oxooctanoyl-CoA) | 3-Oxooctanoyl-CoA + H+ + Nicotinamide adenine dinucleotide - reduced <=> (S)-3-Hydroxyoctanoyl-CoA + Nicotinamide adenine dinucleotide | cytosol | 1.1.1.211, 1.1.1.35 | k141_160_154 or k141_65_69 or k141_733_648 | -
3-hydroxyacyl-CoA dehydrogenase (3-oxooctanoyl-CoA) | (S)-3-Hydroxyoctanoyl-CoA + Nicotinamide adenine dinucleotide => 3-Oxooctanoyl-CoA + H+ + Nicotinamide adenine dinucleotide - reduced | cytosol | 1.1.1.211, 1.1.1.35 | k141_493_105 or k141_65_69 or k141_733_648 | -
Acyl-CoA dehydrogenase (butanoyl-CoA) | Butanoyl-CoA + Flavin adenine dinucleotide oxidized => Crotonoyl-CoA + Flavin adenine dinucleotide reduced | cytosol | 1.3.3.6, 1.3.8.1, 1.3.8.7, 1.3.99.-, 1.3.99.3 | k141_330_76 or k141_338_149 | -
3-hydroxyacyl-CoA dehydrogenase (3-oxohexanoyl-CoA) | 3-Oxohexanoyl-CoA + H+ + Nicotinamide adenine dinucleotide - reduced <=> (S)-3-Hydroxyhexanoyl-CoA + Nicotinamide adenine dinucleotide | cytosol | 1.1.1.211, 1.1.1.35 | k141_160_154 or k141_65_69 or k141_733_648 | -
3-hydroxyacyl-CoA dehydrogenase (3-oxohexanoyl-CoA) | (S)-3-Hydroxyhexanoyl-CoA + Nicotinamide adenine dinucleotide => 3-Oxohexanoyl-CoA + H+ + Nicotinamide adenine dinucleotide - reduced | cytosol | 1.1.1.211, 1.1.1.35 | k141_493_105 or k141_65_69 or k141_733_648 | -
3-hydroxyacyl-CoA dehydrogenase (acetoacetyl-CoA) | (S)-3-Hydroxybutanoyl-CoA + Nicotinamide adenine dinucleotide => Acetoacetyl-CoA + H+ + Nicotinamide adenine dinucleotide - reduced | cytosol | 1.1.1.35 | k141_160_154 or k141_493_105 or k141_65_69 or k141_733_648 | -
3-ketoacyl-CoA thiolase | Acetoacetyl-CoA + Coenzyme A => 2 Acetyl-CoA | cytosol | 2.3.1.9 | k141_65_68 or k141_733_539 or k141_733_649 | -
3-hydroxyacyl-CoA dehydrogenase (3-oxooctadecanoyl-CoA), peroxisomal | 3-Oxooctadecanoyl-CoA + H+ + Nicotinamide adenine dinucleotide - reduced <=> (S)-3-Hydroxyoctadecanoyl-CoA + Nicotinamide adenine dinucleotide | cytosol | 1.1.1.35 | k141_160_154 or k141_65_69 or k141_733_648 | -
3-hydroxyacyl-CoA dehydrogenase (3-oxooctadecanoyl-CoA) | (S)-3-Hydroxyoctadecanoyl-CoA + Nicotinamide adenine dinucleotide => 3-Oxooctadecanoyl-CoA + H+ + Nicotinamide adenine dinucleotide - reduced | cytosol | 1.1.1.35 | k141_160_152 or k141_65_69 or k141_733_648 | -

Subsystem: Membrane Lipid Metabolism